Pathway: Biosynthesis of various plant secondary metabolites - Xanthomonas sp. CPBF 426
KEGG pathway xaz00999
Organism: Xanthomonas sp. CPBF 426 (Prokaryotes > Bacteria > other Gammaproteobacteria > Xanthomonas)
The steps and any description are KEGG's general ones. This genome's genes are matched to them by orthology.
Only part of this genome's gene assignments is listed here.
Class: Metabolism > Biosynthesis of other secondary metabolites

Reactions:
cis-beta-D-Glucosyl-2-hydroxycinnamate => cis-2-Hydroxycinnamate. cis-beta-D-Glucosyl-2-hydroxycinnamate + H2O <=> cis-2-Hydroxycinnamate + D-Glucose (R04998, EC 3.2.1.21). Catalysed by beta-glucosidase: XSP_003583.
3-Dehydroshikimate => 3,5-Dehydroshikimate. 3-Dehydroshikimate + NADP+ <=> 3,5-Dehydroshikimate + NADPH + H+ (R12885, EC 1.1.1.25). Catalysed by shikimate dehydrogenase: aroE (XSP_003848).
